Gut microbiome atlas model msp_0364: Reactions with no subsystem (part 1 of 3)
Organism: Intestinimonas butyriciproducens (metagenomic species pangenome msp_0364)
512 reactions.

1. Ferrocytochrome-c:hydrogen-peroxide oxidoreductase (rxn00014), EC 1.11.1.5
   H2O2 + 2 H+ + 2 Cytochrome c2+ => 2 H2O + 2 Cytochrome c3+  (cytosol)

2. CoA:NAD+ oxidoreductase (rxn00067), EC 1.8.1.14
   NADH + H+ + CoA-disulfide => NAD + 2 CoA  (cytosol)

3. Triphosphate phosphohydrolase (rxn00106), EC 3.6.1.25, 3.6.1.1
   Phosphate + PPi => H2O + Triphosphate  (cytosol)

4. ATP:polyphosphate phosphotransferase (rxn00104), EC 2.7.4.1
   ADP + H+ + Triphosphate => ATP + PPi  (cytosol)

5. adenylate kinase (Inorganic triphosphate) (rxn10052), EC 2.7.4.3
   AMP + H+ + Triphosphate <=> ADP + PPi  (cytosol)

6. Adenosine 3',5'-bisphosphate 3'(2')-phosphohydrolase (rxn00137), EC 3.1.3.7
   H2O + Adenosine 3-5-bisphosphate => Phosphate + AMP + H+  (cytosol)

7. S-Adenosyl-L-homocysteine aminohydrolase (rxn00142), EC 3.5.4.28
   NH3 + S-Inosyl-L-homocysteine => H2O + S-Adenosyl-homocysteine + H+  (cytosol)

8. S-Adenosyl-L-methionine:uroporphyrin-III C-methyltransferase (rxn02776), EC 2.1.1.107
   2 S-Adenosyl-L-methionine + 2 H+ + Uroporphyrin III <=> 2 S-Adenosyl-homocysteine + Sirohydrochlorin  (cytosol)

9. S-adenosyl-L-methionine:cobalt-factor-II C20-methyltransferase (rxn04046), EC 2.1.1.151
   S-Adenosyl-L-methionine + Cobalt-precorrin 2 <=> S-Adenosyl-homocysteine + H+ + Cobalt-precorrin 3  (cytosol)

10. precorrin-6Y C5,15-methyltransferase (decarboxylating) (rxn04051), EC 2.1.1.132
   2 S-Adenosyl-L-methionine + Cobalt-precorrin 6B <=> CO2 + 2 S-Adenosyl-homocysteine + H+ + Cobalt-precorrin 8  (cytosol)

11. uroporphyrinogen methyltransferase (rxn09557), EC 2.1.1.107
   2 S-Adenosyl-L-methionine + UroporphyrinogenIII <=> 2 S-Adenosyl-homocysteine + 4 H+ + Sirohydrochlorin  (cytosol)

12. sirohydrochlorin ferrochelatase (rxn12221)
   Fe2+ + Sirohydrochlorin <=> 2 H+ + Siroheme  (cytosol)

13. Biomass_Bacteria
   54.613 H2O + 59.98 ATP + 0.001787 NAD + 4.5e-05 NADH + 0.000335 NADPH + 0.000112 NADP + 0.000168 CoA + 0.01128 NH3 + 0.000223 FAD + 0.000223 Pyridoxal phosphate + 0.000223 S-Adenosyl-L-methionine + 0.000279 Acetyl-CoA + 0.2557 L-Glutamate + 0.000223 Heme + 0.003008 Mn2+ + 0.5953 Glycine + 0.003008 Zn2+ + 0.4991 L-Alanine + 0.2091 GTP + 0.3334 L-Lysine + 0.2342 L-Aspartate + 0.000223 GSH + 0.00376 Sulfate + 0.2874 L-Arginine + 0.1298 CTP + 0.2557 L-Glutamine + 0.2097 L-Serine + 0.000223 TPP + 0.003008 Cu2+ + 0.1493 L-Methionine + 0.1401 UTP + 0.004512 Ca2+ + 0.05523 L-Tryptophan + 0.18 L-Phenylalanine + 0.134 L-Tyrosine + 3.1e-05 Malonyl-CoA + 9.8e-05 Succinyl-CoA + 0.08899 L-Cysteine + 0.000223 Tetrahydrofolate + 0.004512 Cl- + 0.4378 L-Leucine + 0.02481 dATP + 0.03327 Putrescine + 0.0921 L-Histidine + 0.000223 5-10-Methylenetetrahydrofolate + 0.2148 L-Proline + 0.2342 L-Asparagine + 0.003008 Co2+ + 0.4119 L-Valine + 0.2465 L-Threonine + 0.000223 10-Formyltetrahydrofolate + 0.000223 Chorismate + 0.000223 Riboflavin + 0.02561 dGTP + 0.007519 Mg + 0.006744 Spermidine + 0.2823 L-Isoleucine + 0.000223 5-Methyltetrahydrofolate + 0.02561 dCTP + 0.02481 TTP + 0.000223 Siroheme + 5.5e-05 Bactoprenyl diphosphate + 0.006767 Fe2+ + 0.006767 fe3 + 0.001345 two linked disacharide tripeptide murein units (uncrosslinked, middle of chain) + 0.000605 two disacharide linked murein units, tripeptide crosslinked tetrapeptide (A2pm->D-ala) (middle of chain) + 0.005381 two linked disacharide tetrapeptide murein units (uncrosslinked, middle of chain) + 0.005448 two disacharide linked murein units, tetrapeptide corsslinked tetrapeptide (A2pm->D-ala) (middle of chain) + 0.000673 three disacharide linked murein units (tetrapeptide crosslinked tetrapeptide (A2pm->D-ala) & tetrapeptide corsslinked tetrapeptide (A2pm->D-ala)) (middle of chain) => 59.81 ADP + 58.8062 Phosphate + 0.7498 PPi + 59.81 H+ + Biomass  (cytosol)

14. 2,3-Diaminopropionate ammonia-lyase (rxn00144), EC 4.3.1.15
   H2O + H+ + 2,3-Diaminopropionate => 2 NH3 + Pyruvate  (cytosol)

15. Cystathionine L-homocysteine-lyase (deaminating) (rxn00950), EC 4.4.1.8
   H2O + Cystathionine <=> NH3 + Pyruvate + Homocysteine  (cytosol)

16. 2-Acetolactate pyruvate-lyase (carboxylating) (rxn02185), EC 2.2.1.6
   TPP + ALCTT <=> Pyruvate + 2-Hydroxyethyl-ThPP  (cytosol)

17. rxn05938, EC 1.2.7.1
   CoA + Pyruvate + Oxidizedferredoxin => CO2 + Acetyl-CoA + H+ + Reducedferredoxin  (cytosol)

18. Acetyl-CoA:maltose O-acetyltransferase (rxn01133), EC 2.3.1.79
   Acetyl-CoA + Maltose => CoA + Acetyl-maltose  (cytosol)

19. Acetyl-CoA:kanamycin-B N6'-acetyltransferase (rxn01379), EC 2.3.1.82
   Acetyl-CoA + Bekanamycin => CoA + H+ + N6'-Acetylkanamycin-B  (cytosol)

20. Acetyl-CoA:chloramphenicol O3-acetyltransferase (rxn02199), EC 2.3.1.28
   Acetyl-CoA + Chloramphenicol => CoA + Chloramphenicol 3-acetate  (cytosol)

21. Acyl-CoA:acetate CoA-transferase (rxn05833), EC 2.8.3.8
   Acetate + Acyl-CoA <=> Acetyl-CoA + Alkanate  (cytosol)

22. Acetyl-CoA:carbon-dioxide ligase (ADP-forming) (rxn06673), EC 6.4.1.2
   Acetyl-CoA + Carboxybiotin-carboxyl-carrier protein => Malonyl-CoA + Holo-[carboxylase]  (cytosol)

23. biotin-carboxyl-carrier-protein:carbon-dioxide ligase (ADP-forming) (rxn06672), EC 6.3.4.14
   ATP + H2CO3 + Holo-[carboxylase] <=> ADP + Phosphate + H+ + Carboxybiotin-carboxyl-carrier protein  (cytosol)

24. D-glucose O-acetyltransferase (rxn08607), EC 2.3.1.79
   Acetyl-CoA + D-Glucose => CoA + 6-Acetyl-D-glucose  (cytosol)

25. Acetyl-CoA:hexanoate-CoA transferase (rxn08733), EC 2.8.3.8
   Acetyl-CoA + Hexanoate <=> Acetate + Hexanoyl-CoA  (cytosol)

26. Spermidine acetyltransferase (N8) (rxn09265), EC 2.3.1.57
   Acetyl-CoA + Spermidine => CoA + H+ + N8-Acetylspermidine  (cytosol)

27. Spermidine acetyltransferase (spermine) (rxn09949), EC 2.3.1.57
   2 Acetyl-CoA + Spermine => 2 CoA + 2 H+ + N1,N12-Diacetylspermine  (cytosol)

28. Acetyl-CoA:histone acetyltransferase (rxn11984), EC 2.3.1.48
   Acetyl-CoA + Histone-L-lysine => CoA + Acetylhistone  (cytosol)

29. Enoyl-CoA hydratase/aldolase (rxn12676)
   H2O + 4-Coumaroyl-CoA <=> Acetyl-CoA + p-Hydroxybenzaldehyde  (cytosol)

30. 4-hydroxybenzoyl-CoA formation (rxn13207)
   H2O + NAD + CoA + 4-Coumaroyl-CoA <=> NADH + Acetyl-CoA + H+ + 4-hydroxybenoyl-CoA  (cytosol)

31. acetyl-CoA:phosphinothricin N-acetyltransferase (rxn14279), EC 2.3.1.183
   Acetyl-CoA + Phosphinothricin <=> CoA + N-Acetylphinothricin  (cytosol)

32. 4-hydroxybenzoate formation (rxn13208)
   H2O + 4-hydroxybenoyl-CoA <=> CoA + H+ + 4-Hydroxybenzoate  (cytosol)

33. 4-hydroxy-benzyl-alcohol dehydrogenase (rxn12239)
   NAD + 4-Hydroxy-benzylalcohol <=> NADH + H+ + p-Hydroxybenzaldehyde  (cytosol)

34. L-Glutamate:ferredoxin oxidoreductase (transaminating) (rxn05760), EC 1.4.7.1
   2 L-Glutamate + Oxidizedferredoxin <=> 2-Oxoglutarate + L-Glutamine + 2 H+ + Reducedferredoxin  (cytosol)

35. 4-Hydroxy-L-glutamate:2-oxoglutarate aminotransferase (rxn02339), EC 2.6.1.23, 2.6.1.1
   2-Oxoglutarate + 4-Hydroxy-L-glutamate <=> L-Glutamate + 4-Hydroxy-2-oxoglutarate  (cytosol)

36. (5-Glutamyl)-peptide:amino-acid 5-glutamyltransferase (rxn02792), EC 2.3.2.2
   L-Glutamate + H+ + L-3-Cyanoalanine => H2O + CO2 + gamma-Glutamyl-3-aminopropiononitrile  (cytosol)

37. (5-Glutamyl)-peptide:amino-acid 5-glutamyltransferase (rxn06528), EC 2.3.2.2
   H2O + R-S-Glutathione <=> L-Glutamate + R-S-Alanylglycine  (cytosol)

38. D-Lysine:2-oxoglutarate aminotransferase (rxn11943), EC 2.6.1.21
   2-Oxoglutarate + D-Lysine <=> L-Glutamate + 2-Oxo-6-aminocaproate  (cytosol)

39. Oxalosuccinate:NADP+ oxidoreductase (decarboxylating) (rxn05794), EC 1.1.1.42
   NADPH + CO2 + 2-Oxoglutarate => NADP + 2 H+ + Oxalosuccinate  (cytosol)

40. 2-oxoglutarate synthase (rev) (rxn05939), EC 1.2.7.3
   CO2 + H+ + Succinyl-CoA + Reducedferredoxin <=> CoA + 2-Oxoglutarate + Oxidizedferredoxin  (cytosol)

41. rxn11732, EC 1.1.1.95
   NADH + 2-Oxoglutarate + H+ => NAD + 2-Hydroxyglutarate  (cytosol)

42. Reduced ferredoxin:H+ oxidoreductase (rxn05759), EC 1.12.7.2
   2 Oxidizedferredoxin + H2 => 2 H+ + 2 Reducedferredoxin  (cytosol)

43. Ferredoxin:NADP+ oxidoreductase (rxn05937), EC 1.18.1.2
   NADP + H+ + Reducedferredoxin <=> NADPH + Oxidizedferredoxin  (cytosol)

44. 2-oxobutanoate:ferredoxin 2-oxidoreductase (CoA-propionylating) (rxn05940), EC 1.2.7.1, 1.2.7.2
   CoA + 2-Oxobutyrate + Oxidizedferredoxin <=> CO2 + H+ + Propionyl-CoA + Reducedferredoxin  (cytosol)

45. PDH2 (rxn10951), EC 1.2.7.1
   CoA + Pyruvate + FMN + H+ => CO2 + Acetyl-CoA + FMNH2  (cytosol)

46. TMDSf (rxn11007), EC 2.1.1.45
   5-10-Methylenetetrahydrofolate + dUMP + FMNH2 <=> FMN + Tetrahydrofolate + dTMP  (cytosol)

47. 5,6,7,8-Tetrahydrofolate:NAD+ oxidoreductase (rxn00685), EC 1.5.1.3
   NAD + Tetrahydrofolate => NADH + 3 H+ + Folate  (cytosol)

48. 5,6,7,8-Tetrahydrofolate:NADP+ oxidoreductase (rxn00687), EC 1.5.1.3
   NADP + Tetrahydrofolate => NADPH + 3 H+ + Folate  (cytosol)

49. glycine-cleavage system (lipoamide) irreversible, mitochondrial (rxn09498), EC 2.1.2.10
   Tetrahydrofolate + S-aminomethyldihydrolipoamide <=> NH3 + 5-10-Methylenetetrahydrofolate + Dihydrolipoamide  (cytosol)

50. 5-Methyltetrahyfrofolate:(acceptor) oxidoreductase (rxn00909), EC 1.5.1.20, 1.7.99.5
   5-10-Methylenetetrahydrofolate + FADH2 <=> FAD + 5-Methyltetrahydrofolate  (cytosol)

51. 5,10-Methylenetetrahydrofolate:tRNA-UpsiC (rxn06459), EC 2.1.1.74
   5-10-Methylenetetrahydrofolate + FADH2 + tRNA UpsiC => FAD + Tetrahydrofolate + tRNA TpsiC  (cytosol)

52. Dihydrolipoamide:NAD+ oxidoreductase (rxn01241), EC 1.8.1.4
   NAD + Dihydrolipoamide <=> NADH + H+ + Lipoamide  (cytosol)

53. glycine-cleavage complex (lipoamide), mitochondrial (rxn09499), EC 1.4.4.2
   Glycine + H+ + Lipoamide <=> CO2 + S-aminomethyldihydrolipoamide  (cytosol)

54. 4-oxalcitromalate aldolase (rxn12707), EC 4.1.3.17
   4-oxalcitromalate <=> Pyruvate + Oxaloacetate  (cytosol)

55. Hypothetical enzyme (rxn13147)
   H2O + Pyruvate + Glyceraldehyde3-phosphate => Phosphate + CO2 + 1-Deoxy-D-xylulose  (cytosol)

56. thiazole synthesis from xylulose (rxn10816)
   L-Tyrosine + L-Cysteine + 1-Deoxy-D-xylulose => H2O + CO2 + NH3 + Pyruvate + 2 H+ + 4-Methyl-5--2-hydroxyethyl-thiazole + 4-Hydroxy-benzylalcohol  (cytosol)

57. rxn90004, EC 2.7.1.40
   Pyruvate + dCTP <=> Phosphoenolpyruvate + dCDP  (cytosol)

58. CTP:pyruvate O2-phosphotransferase (rxn00411), EC 2.7.1.40
   Phosphoenolpyruvate + CDP => Pyruvate + CTP  (cytosol)

59. rxn90005, EC 2.7.1.40
   Pyruvate + TTP <=> Phosphoenolpyruvate + dTDP  (cytosol)

60. UTP:pyruvate O2-phosphotransferase (rxn00460), EC 2.7.1.40
   UDP + Phosphoenolpyruvate => Pyruvate + UTP  (cytosol)

61. UTP:D-fructose-6-phosphate 1-phosphotransferase (rxn00556), EC 2.7.1.11
   UTP + D-fructose-6-phosphate => UDP + D-fructose-1,6-bisphosphate  (cytosol)

62. UTP:Sedoheptulose 7-phosphate 1-phosphotransferase (rxn01347), EC 2.7.1.11
   UTP + Sedoheptulose7-phosphate => UDP + Sedoheptulose 1,7-bisphosphate  (cytosol)

63. UDP-N-acetylglucosamine diphosphorylase (rxn09486), EC 2.7.7.23
   UTP + N-Acetyl-D-glucosamine1-phosphate <=> PPi + UDP-N-acetyl-D-galactosamine  (cytosol)

64. UDP-N-acetyl-D-galactosamine pyrophosphohydrolase (periplasm) (rxn09340), EC 3.6.1.45
   H2O + UDP-N-acetyl-D-galactosamine => UMP + N-Acetyl-D-galactosamine 1-phosphate  (cytosol)

65. UDPMurAc(oyl-L-Ala-D-gamma-Glu-L-Lys-D-Ala-D-Ala):undecaprenyl- (rxn03902), EC 2.7.8.13
   Undecaprenylphosphate + UDP-N-acetylmuramoyl-L-alanyl-D-glutamyl-L-lysyl-D-alanyl-D-alanine <=> UMP + N-acetylmuramoyl-L-alanyl-D-glutamyl-L-lysyl-D-alanyl-D-alanine-diphosphoundecaprenol  (cytosol)

66. UDP-N-acetylglucosamine-N-acetylmuramyl-(pentapeptide)pyrophosphoryl-undecaprenol N-acetylglucosamine transferase (rxn03405), EC 2.4.1.227
   UDP-N-acetylglucosamine + N-acetylmuramoyl-L-alanyl-D-glutamyl-L-lysyl-D-alanyl-D-alanine-diphosphoundecaprenol <=> UDP + Undecaprenyl-diphospho-N-acetylmuramoyl-(N-acetylglucosamine)-L-alanyl-D-glutamyl-L-lysyl-D-alanyl-D-alanine  (cytosol)

67. Undecaprenyl-diphospho-N-acetylmuramoyl-(N-acetylglucosamine)- (rxn03406), EC 6.3.1.2
   ATP + NH3 + Undecaprenyl-diphospho-N-acetylmuramoyl-(N-acetylglucosamine)-L-alanyl-D-glutamyl-L-lysyl-D-alanyl-D-alanine => ADP + Phosphate + H+ + Undecaprenyl-diphospho-N-acetylmuramoyl-(N-acetylglucosamine)-L-alanyl-D-glutaminyl-L-lysyl-D-alanyl-D-alanine  (cytosol)

68. ITP:pyruvate O2-phosphotransferase (rxn00517), EC 2.7.1.40
   Phosphoenolpyruvate + IDP => Pyruvate + ITP  (cytosol)

69. ITP:D-hexose 6-phosphotransferase (rxn00518), EC 2.7.1.1
   D-Glucose + ITP => D-glucose-6-phosphate + IDP  (cytosol)

70. D-Glucose-6-phosphate ketol-isomerase (rxn00558), EC 5.3.1.9
   D-glucose-6-phosphate <=> D-fructose-6-phosphate  (cytosol)

71. Pyrophosphate:D-fructose-6-phosphate 1-phosphotransferase (rxn00551), EC 2.7.1.90
   PPi + D-fructose-6-phosphate => Phosphate + H+ + D-fructose-1,6-bisphosphate  (cytosol)

72. CTP:D-fructose-6-phosphate 1-phosphotransferase (rxn00554), EC 2.7.1.11
   CTP + D-fructose-6-phosphate => CDP + D-fructose-1,6-bisphosphate  (cytosol)

73. ITP:D-fructose-6-phosphate 1-phosphotransferase (rxn00557), EC 2.7.1.11
   ITP + D-fructose-6-phosphate => IDP + D-fructose-1,6-bisphosphate  (cytosol)

74. ITP:D-hexose 6-phosphotransferase (rxn02043), EC 2.7.1.1
   ITP + D-Hexose <=> IDP + D-Hexose 6-phosphate  (cytosol)

75. adentylate kinase (ITP) (rxn08067), EC 2.7.4.3
   AMP + ITP <=> ADP + IDP  (cytosol)

76. ITP:D-hexose 6-phosphotransferase (rxn00635), EC 2.7.1.1
   ITP + D-Fructose => D-fructose-6-phosphate + IDP  (cytosol)

77. ITP:D-hexose 6-phosphotransferase (rxn00976), EC 2.7.1.1
   ITP + D-Mannose => IDP + D-mannose-6-phosphate  (cytosol)

78. ITP:Sedoheptulose 7-phosphate 1-phosphotransferase (rxn01348), EC 2.7.1.11
   ITP + Sedoheptulose7-phosphate => IDP + Sedoheptulose 1,7-bisphosphate  (cytosol)

79. ITP:D-hexose 6-phosphotransferase (rxn01442), EC 2.7.1.1
   ITP + GLUM => IDP + D-Glucosamine phosphate  (cytosol)

80. ITP:D-hexose 6-phosphotransferase (rxn02059), EC 2.7.1.1
   ITP + Sorbitol => IDP + Sorbitol 6-phosphate  (cytosol)

81. CTP:Sedoheptulose 7-phosphate 1-phosphotransferase (rxn01346), EC 2.7.1.11
   CTP + Sedoheptulose7-phosphate => CDP + Sedoheptulose 1,7-bisphosphate  (cytosol)

82. CDP-diacylglycerol synthetase (n-C12:0) (rxn08306), EC 2.7.7.41
   CTP + 1,2-didodecanoyl-sn-glycerol 3-phosphate <=> PPi + CDP-1,2-didodecanoylglycerol  (cytosol)

83. Phosphatidylglycerol synthase (n-C12:0) (rxn09108), EC 2.7.8.5
   Glycerol-3-phosphate + CDP-1,2-didodecanoylglycerol <=> CMP + Phosphatidylglycerophosphate didodecanoyl  (cytosol)

84. CDP-diacylglycerol synthetase (n-C14:0) (rxn08307), EC 2.7.7.41
   CTP + 1,2-ditetradecanoyl-sn-glycerol 3-phosphate <=> PPi + CDP-1,2-ditetradecanoylglycerol  (cytosol)

85. Phosphatidylglycerol synthase (n-C14:0) (rxn09109), EC 2.7.8.5
   Glycerol-3-phosphate + CDP-1,2-ditetradecanoylglycerol <=> CMP + Phosphatidylglycerophosphate ditetradecanoyl  (cytosol)

86. CDP-diacylglycerol synthetase (n-C14:1) (rxn08308), EC 2.7.7.41
   CTP + 1,2-ditetradec-7-enoyl-sn-glycerol 3-phosphate <=> PPi + CDP-1,2-ditetradec-7-enoylglycerol  (cytosol)

87. Phosphatidylglycerol synthase (n-C14:1) (rxn09110), EC 2.7.8.5
   Glycerol-3-phosphate + CDP-1,2-ditetradec-7-enoylglycerol <=> CMP + Phosphatidylglycerophosphate ditetradec-7-enoyl  (cytosol)

88. CDP-diacylglycerol synthetase (n-C16:0) (rxn08309), EC 2.7.7.41
   CTP + 1,2-dihexadecanoyl-sn-glycerol 3-phosphate <=> PPi + CDP-1,2-dihexadecanoylglycerol  (cytosol)

89. Phosphatidylglycerol synthase (n-C16:0) (rxn09111), EC 2.7.8.5
   Glycerol-3-phosphate + CDP-1,2-dihexadecanoylglycerol => CMP + Phosphatidylglycerophosphate dihexadecanoyl  (cytosol)

90. CDP-diacylglycerol synthetase (n-C16:1) (rxn08310), EC 2.7.7.41
   CTP + 1,2-dihexadec-9-enoyl-sn-glycerol 3-phosphate <=> PPi + CDP-1,2-dihexadec-9-enoylglycerol  (cytosol)

91. Phosphatidylglycerol synthase (n-C16:1) (rxn09112), EC 2.7.8.5
   Glycerol-3-phosphate + CDP-1,2-dihexadec-9-enoylglycerol <=> CMP + Phosphatidylglycerophosphate dihexadec-9-enoyl  (cytosol)

92. CDP-diacylglycerol synthetase (n-C18:0) (rxn08311), EC 2.7.7.41
   CTP + 1,2-dioctadecanoyl-sn-glycerol 3-phosphate <=> PPi + CDP-1,2-dioctadecanoylglycerol  (cytosol)

93. Phosphatidylglycerol synthase (n-C18:0) (rxn09113), EC 2.7.8.5
   Glycerol-3-phosphate + CDP-1,2-dioctadecanoylglycerol <=> CMP + Phosphatidylglycerophosphate dioctadecanoyl  (cytosol)

94. CDP-diacylglycerol synthetase (n-C18:1) (rxn08312), EC 2.7.7.41
   CTP + 1,2-dioctadec-11-enoyl-sn-glycerol 3-phosphate <=> PPi + CDP-1,2-dioctadec-11-enoylglycerol  (cytosol)

95. Phosphatidylglycerol synthase (n-C18:1) (rxn09114), EC 2.7.8.5
   Glycerol-3-phosphate + CDP-1,2-dioctadec-11-enoylglycerol <=> CMP + Phosphatidylglycerophosphate dioctadec-11-enoyl  (cytosol)

96. ribonucleoside-triphosphate reductase (CTP) (flavodoxin) (rxn09237)
   CTP + flavodoxin (reduced) <=> H2O + dCTP + flavodoxin (oxidized)  (cytosol)

97. flavodoxin reductase (NADPH) (rxn08519), EC 1.18.1.2
   NADPH + H+ + flavodoxin (oxidized) <=> NADP + flavodoxin (reduced)  (cytosol)

98. ribonucleoside-triphosphate reductase (ATP) (flavodoxin) (rxn09235)
   ATP + flavodoxin (reduced) <=> H2O + dATP + flavodoxin (oxidized)  (cytosol)

99. rxn90003, EC 2.7.2.3
   H+ + dATP + 3-Phosphoglycerate <=> dADP + 1,3-Bisphospho-D-glycerate  (cytosol)

100. rxn90002, EC 2.7.2.3
   H+ + 3-Phosphoglycerate + dGTP <=> 1,3-Bisphospho-D-glycerate + dGDP  (cytosol)

101. phosphopantothenate-cysteine ligase (rxn10003), EC 6.3.2.5
   CTP + L-Cysteine + 4-phosphopantothenate => Phosphate + H+ + CDP + (R)-4'-Phosphopantothenoyl-L-cysteine  (cytosol)

102. isoheptadecanoyl-phosphatidate cytidylyltransferase (rxn10220), EC 2.7.7.41
   CTP + 1,2-diisoheptadecanoyl-sn-glycerol 3-phosphate <=> PPi + CDP-1,2-diisoheptadecanoylglycerol  (cytosol)

103. isoheptadecanoyl-CDPdiacylglycerol:sn-glycerol-3-phosphate 3-phosphatidyltransferase (rxn10259), EC 2.7.8.5
   Glycerol-3-phosphate + CDP-1,2-diisoheptadecanoylglycerol => CMP + Diisoheptadecanoylphosphatidylglycerophosphate  (cytosol)

104. anteisoheptadecanoyl-phosphatidate cytidylyltransferase (rxn10221), EC 2.7.7.41
   CTP + 1,2-dianteisoheptadecanoyl-sn-glycerol 3-phosphate <=> PPi + CDP-1,2-dianteisoheptadecanoylglycerol  (cytosol)

105. anteisoheptadecanoyl-CDPdiacylglycerol:sn-glycerol-3-phosphate 3-phosphatidyltransferase (rxn10260), EC 2.7.8.5
   Glycerol-3-phosphate + CDP-1,2-dianteisoheptadecanoylglycerol => CMP + Dianteisoheptadecanoylphosphatidylglycerophosphate  (cytosol)

106. isotetradecanoyl-phosphatidate cytidylyltransferase (rxn10222), EC 2.7.7.41
   CTP + 1,2-diisotetradecanoyl-sn-glycerol 3-phosphate <=> PPi + CDP-1,2-diisotetradecanoylglycerol  (cytosol)

107. isotetradecanoyl-CDPdiacylglycerol:sn-glycerol-3-phosphate 3-phosphatidyltransferase (rxn10261), EC 2.7.8.5
   Glycerol-3-phosphate + CDP-1,2-diisotetradecanoylglycerol => CMP + Diisotetradecanoylphosphatidylglycerophosphate  (cytosol)

108. isopentadecanoyl-phosphatidate cytidylyltransferase (rxn10223), EC 2.7.7.41
   CTP + 1,2-diisopentadecanoyl-sn-glycerol 3-phosphate <=> PPi + CDP-1,2-diisopentadecanoylglycerol  (cytosol)

109. isopentadecanoyl-CDPdiacylglycerol:sn-glycerol-3-phosphate 3-phosphatidyltransferase (rxn10262), EC 2.7.8.5
   Glycerol-3-phosphate + CDP-1,2-diisopentadecanoylglycerol => CMP + Diisopentadecanoylphosphatidylglycerophosphate  (cytosol)

110. anteisopentadecanoyl-phosphatidate cytidylyltransferase (rxn10224), EC 2.7.7.41
   CTP + 1,2-dianteisopentadecanoyl-sn-glycerol 3-phosphate <=> PPi + CDP-1,2-dianteisopentadecanoylglycerol  (cytosol)

111. anteisopentadecanoyl-CDPdiacylglycerol:sn-glycerol-3-phosphate 3-phosphatidyltransferase (rxn10263), EC 2.7.8.5
   Glycerol-3-phosphate + CDP-1,2-dianteisopentadecanoylglycerol => CMP + Dianteisopentadecanoylphosphatidylglycerophosphate  (cytosol)

112. isohexadecanoyl-phosphatidate cytidylyltransferase (rxn10225), EC 2.7.7.41
   CTP + 1,2-diisohexadecanoyl-sn-glycerol 3-phosphate <=> PPi + CDP-1,2-diisohexadecanoylglycerol  (cytosol)

113. isohexadecanoyl-CDPdiacylglycerol:sn-glycerol-3-phosphate 3-phosphatidyltransferase (rxn10264), EC 2.7.8.5
   Glycerol-3-phosphate + CDP-1,2-diisohexadecanoylglycerol => CMP + Diisohexadecanoylphosphatidylglycerophosphate  (cytosol)

114. (S)-2-Aceto-2-hydroxybutanoate pyruvate-lyase (carboxylating) (rxn03194), EC 2.2.1.6
   2-Oxobutyrate + 2-Hydroxyethyl-ThPP => TPP + 2-Aceto-2-hydroxybutanoate  (cytosol)

115. D-xylulose-5-phosphate:thiamin diphosphate (rxn04676), EC 2.2.1.1, 2.2.1.3
   TPP + D-Xylulose5-phosphate <=> Glyceraldehyde3-phosphate + 2-(1,2-Dihydroxyethyl)-TPP  (cytosol)

116. D-Sedoheptulose-7-phosphate:thiamin diphosphate (rxn04678), EC 2.2.1.1
   TPP + Sedoheptulose7-phosphate <=> ribose-5-phosphate + 2-(1,2-Dihydroxyethyl)-TPP  (cytosol)

117. thiamin diphosphatase, extracellular (rxn09632), EC 3.1.3.2
   2 H2O + TPP => 2 Phosphate + 2 H+ + Thiamin  (cytosol)

118. Acetamide amidohydrolase (rxn00231), EC 3.5.1.4
   H2O + Acetamide => NH3 + Acetate  (cytosol)

119. S-Adenosyl-L-methionine:L-tryptophan 2-C-methyltransferase (rxn00482), EC 2.1.1.106
   S-Adenosyl-L-methionine + L-Tryptophan => S-Adenosyl-homocysteine + H+ + Abrine  (cytosol)

120. ATP:D-fructose 6-phosphotransferase (rxn00547), EC 2.7.1.1, 2.7.1.4
   ATP + D-Fructose => ADP + D-fructose-6-phosphate  (cytosol)

121. Glycerophosphodiester glycerophosphohydrolase (rxn00622), EC 3.1.4.46
   H2O + Glycerophosphodiester => Alcohol + Glycerol-3-phosphate  (cytosol)

122. G3POA_BS (rxn05269), EC 2.3.1.15
   Glycerol-3-phosphate + 0.1 Palmitoyl-CoA + 0.03 strcoa + 0.03 Myristoyl-CoA + 0.07 fa11coa + 0.17 fa12coa + 0.01 fa1coa + 0.2 fa3coa + 0.34 fa4coa + 0.05 fa6coa <=> CoA + 0.01 1ag3p_BS  (cytosol)

123. glycerol-3-phosphate O-acyltransferase (rxn10410), EC 2.3.1.15
   Glycerol-3-phosphate + 0.1 Palmitoyl-CoA + 0.03 strcoa + 0.03 Myristoyl-CoA + 0.07 Iso-C17:0 CoA + 0.17 Anteiso-C17:0 CoA + 0.01 Iso-C14:0 CoA + 0.2 Iso-C15:0 CoA + 0.34 Anteiso-C15:0 CoA + 0.05 Iso-C16:0 CoA <=> CoA + 0.01 1ag3p_BS  (cytosol)

124. glycerol-3-phosphate acyltransferase (C12:0) (rxn08546), EC 2.3.1.15
   Glycerol-3-phosphate + Dodecanoyl-ACP => ACP + 1-dodecanoyl-sn-glycerol 3-phosphate  (cytosol)

125. tetradecanoyl-ACP:[acyl-carrier-protein] transferase (rxn05457), EC 2.3.1.1
   CoA + Myristoyl-ACP <=> Myristoyl-CoA + ACP  (cytosol)

126. myristoyl-glycerol-3-phosphate O-acyltransferase (rxn10203), EC 2.3.1.15
   Glycerol-3-phosphate + Myristoyl-CoA => CoA + 1-tetradecanoyl-sn-glycerol 3-phosphate  (cytosol)

127. 1-tetradecanoyl-sn-glycerol 3-phosphate O-acyltransferase (n-C14:0) (rxn08084), EC 2.3.1.51
   Myristoyl-ACP + 1-tetradecanoyl-sn-glycerol 3-phosphate => ACP + 1,2-ditetradecanoyl-sn-glycerol 3-phosphate  (cytosol)

128. 1-tetradec-7-enoyl-sn-glycerol 3-phosphate O-acyltransferase (n-C14:1) (rxn08085), EC 2.3.1.51
   Tetradecenoyl-ACP + 1-tetradec-7-enoyl-sn-glycerol 3-phosphate <=> ACP + 1,2-ditetradec-7-enoyl-sn-glycerol 3-phosphate  (cytosol)

129. 1-octadec-7-enoyl-sn-glycerol 3-phosphate O-acyltransferase (n-C18:1) (rxn08089), EC 2.3.1.51
   Octadecenoyl-ACP + 1-octadec-11-enoyl-sn-glycerol 3-phosphate <=> ACP + 1,2-dioctadec-11-enoyl-sn-glycerol 3-phosphate  (cytosol)

130. glycerol-3-phosphate acyltransferase (C14:1) (rxn08548), EC 2.3.1.15
   Glycerol-3-phosphate + Tetradecenoyl-ACP <=> ACP + 1-tetradec-7-enoyl-sn-glycerol 3-phosphate  (cytosol)

131. glycerol-3-phosphate acyltransferase (C18:1) (rxn08552), EC 2.3.1.15
   Glycerol-3-phosphate + Octadecenoyl-ACP <=> ACP + 1-octadec-11-enoyl-sn-glycerol 3-phosphate  (cytosol)

132. Lysophospholipase L1 (2-acylglycerophosphotidate, n-C18:1) (periplasm) (rxn08802), EC 3.1.1.5
   H2O + 1-octadec-11-enoyl-sn-glycerol 3-phosphate => H+ + Glycerol-3-phosphate + octadecenoate  (cytosol)

133. glycerol-3-phosphate acyltransferase (C14:0) (rxn08547), EC 2.3.1.15
   Glycerol-3-phosphate + Myristoyl-ACP => ACP + 1-tetradecanoyl-sn-glycerol 3-phosphate  (cytosol)

134. Lysophospholipase L1 (2-acylglycerophosphotidate, n-C14:0) (periplasm) (rxn08797), EC 3.1.1.5
   H2O + 1-tetradecanoyl-sn-glycerol 3-phosphate => H+ + Glycerol-3-phosphate + Myristic acid  (cytosol)

135. glycerol-3-phosphate acyltransferase (C16:0) (rxn08549), EC 2.3.1.15
   Glycerol-3-phosphate + Palmitoyl-ACP => ACP + 1-hexadecanoyl-sn-glycerol 3-phosphate  (cytosol)

136. 1-hexadecanoyl-sn-glycerol 3-phosphate O-acyltransferase (n-C16:0) (rxn08086), EC 2.3.1.51
   Palmitoyl-ACP + 1-hexadecanoyl-sn-glycerol 3-phosphate => ACP + 1,2-dihexadecanoyl-sn-glycerol 3-phosphate  (cytosol)

137. Phospholipase A1 (phosphatidate, n-C16:0) (periplasm) (rxn09126), EC 3.1.1.32
   H2O + 1,2-dihexadecanoyl-sn-glycerol 3-phosphate => H+ + Palmitate + 2-hexadecanoyl-sn-glycerol 3-phosphate  (cytosol)

138. Lysophospholipase L2 (2-acylglycerophosphotidate, n-C16:0) (rxn08820), EC 3.1.1.5
   H2O + 2-hexadecanoyl-sn-glycerol 3-phosphate => H+ + Glycerol-3-phosphate + Palmitate  (cytosol)

139. glycerol-3-phosphate acyltransferase (C16:1) (rxn08550), EC 2.3.1.15
   Glycerol-3-phosphate + Hexadecenoyl-ACP => ACP + 1-hexadec-9-enoyl-sn-glycerol 3-phosphate  (cytosol)

140. 1-hexadec-7-enoyl-sn-glycerol 3-phosphate O-acyltransferase (n-C16:1) (rxn08087), EC 2.3.1.51
   Hexadecenoyl-ACP + 1-hexadec-9-enoyl-sn-glycerol 3-phosphate => ACP + 1,2-dihexadec-9-enoyl-sn-glycerol 3-phosphate  (cytosol)

141. Phospholipase A1 (phosphatidate, n-C16:1) (periplasm) (rxn09127), EC 3.1.1.32
   H2O + 1,2-dihexadec-9-enoyl-sn-glycerol 3-phosphate => H+ + hexadecenoate + 2-hexadec-9-enoyl-sn-glycerol 3-phosphate  (cytosol)

142. fatty-acid-CoA ligase (hexadecenoate transport via vectoral Co-A coupling) (rxn08453), EC 6.2.1.3
   ATP + CoA + H+ + hexadecenoate => PPi + AMP + Hexadecenoyl-CoA  (cytosol)

143. Lysophospholipase L2 (2-acylglycerophosphotidate, n-C16:1) (rxn08821), EC 3.1.1.5
   H2O + 2-hexadec-9-enoyl-sn-glycerol 3-phosphate => H+ + Glycerol-3-phosphate + hexadecenoate  (cytosol)

144. glycerol-3-phosphate acyltransferase (C18:0) (rxn08551), EC 2.3.1.15
   Glycerol-3-phosphate + Octadecanoyl-ACP => ACP + 1-octadecanoyl-sn-glycerol 3-phosphate  (cytosol)

145. 1-octadecanoyl-sn-glycerol 3-phosphate O-acyltransferase (n-C18:0) (rxn08088), EC 2.3.1.51
   Octadecanoyl-ACP + 1-octadecanoyl-sn-glycerol 3-phosphate => ACP + 1,2-dioctadecanoyl-sn-glycerol 3-phosphate  (cytosol)

146. Phospholipase A1 (phosphatidate, n-C18:0) (periplasm) (rxn09128), EC 3.1.1.32
   H2O + 1,2-dioctadecanoyl-sn-glycerol 3-phosphate => H+ + ocdca + 2-octadecanoyl-sn-glycerol 3-phosphate  (cytosol)

147. fatty-acid-CoA ligase (octadecanoate transport via vectoral Co-A coupling) (rxn08454), EC 6.2.1.3
   ATP + CoA + H+ + ocdca => PPi + AMP + strcoa  (cytosol)

148. stearoyl-1-acylglycerol-3-phosphate O-acyltransferase (rxn10213), EC 2.3.1.51
   strcoa + 1-octadecanoyl-sn-glycerol 3-phosphate => CoA + 1,2-dioctadecanoyl-sn-glycerol 3-phosphate  (cytosol)

149. Phospholipase A2 (phosphatidate, n-C18:0) (periplasm) (rxn09149), EC 3.1.1.4
   H2O + 1,2-dioctadecanoyl-sn-glycerol 3-phosphate => H+ + ocdca + 1-octadecanoyl-sn-glycerol 3-phosphate  (cytosol)

150. Phospholipase A2 (phosphatidylethanolamine, n-C18:0) (periplasm) (rxn09156), EC 3.1.1.4
   H2O + phosphatidylethanolamine dioctadecanoyl <=> 3 H+ + ocdca + L-2-Lysophosphatidylethanolamine  (cytosol)

151. Lysophospholipase L1 (2-acylglycerophosphoethanolamine, n-C18:0) (periplasm) (rxn08808), EC 3.1.1.5
   H2O + H+ + L-2-Lysophosphatidylethanolamine => Glycerophosphoethanolamine + ocdca  (cytosol)

152. Lysophospholipase L1 (2-acylglycerophosphoethanolamine, n-C18:1) (periplasm) (rxn08809), EC 3.1.1.5
   H2O + L-2-Lysophosphatidylethanolamine => H+ + Glycerophosphoethanolamine + octadecenoate  (cytosol)

153. fatty-acid-CoA ligase (octadecenoate transport via vectoral Co-A coupling) (rxn08455), EC 6.2.1.3
   ATP + CoA + H+ + octadecenoate => PPi + AMP + Octadecenoyl-CoA  (cytosol)

154. Lysophospholipase L1 (2-acylglycerophosphotidate, n-C18:0) (periplasm) (rxn08801), EC 3.1.1.5
   H2O + 1-octadecanoyl-sn-glycerol 3-phosphate => H+ + Glycerol-3-phosphate + ocdca  (cytosol)

155. palmitoyl-glycerol-3-phosphate O-acyltransferase (rxn10202), EC 2.3.1.15
   Glycerol-3-phosphate + Palmitoyl-CoA => CoA + 1-hexadecanoyl-sn-glycerol 3-phosphate  (cytosol)

156. Lysophospholipase L1 (2-acylglycerophosphotidate, n-C16:0) (periplasm) (rxn08799), EC 3.1.1.5
   H2O + 1-hexadecanoyl-sn-glycerol 3-phosphate => H+ + Glycerol-3-phosphate + Palmitate  (cytosol)

157. isoheptadecanoyl-glycerol-3-phosphate O-acyltransferase (rxn10205), EC 2.3.1.15
   Glycerol-3-phosphate + fa11coa => CoA + 1-isoheptadecanoyl-sn-glycerol 3-phosphate  (cytosol)

158. isoheptadecanoyl-1-acylglycerol-3-phosphate O-acyltransferase (rxn10214), EC 2.3.1.51
   fa11coa + 1-isoheptadecanoyl-sn-glycerol 3-phosphate => CoA + 1,2-diisoheptadecanoyl-sn-glycerol 3-phosphate  (cytosol)

159. anteisoheptadecanoyl-glycerol-3-phosphate O-acyltransferase (rxn10206), EC 2.3.1.15
   Glycerol-3-phosphate + fa12coa => CoA + 1-anteisoheptadecanoyl-sn-glycerol 3-phosphate  (cytosol)

160. anteisoheptadecanoyl-1-acylglycerol-3-phosphate O-acyltransferase (rxn10215), EC 2.3.1.51
   fa12coa + 1-anteisoheptadecanoyl-sn-glycerol 3-phosphate => CoA + 1,2-dianteisoheptadecanoyl-sn-glycerol 3-phosphate  (cytosol)

161. isotetradecanoyl-glycerol-3-phosphate O-acyltransferase (rxn10207), EC 2.3.1.15
   Glycerol-3-phosphate + fa1coa => CoA + 1-isotetradecanoyl-sn-glycerol 3-phosphate  (cytosol)

162. isotetradecanoyl-1-acylglycerol-3-phosphate O-acyltransferase (rxn10216), EC 2.3.1.51
   fa1coa + 1-isotetradecanoyl-sn-glycerol 3-phosphate => CoA + 1,2-diisotetradecanoyl-sn-glycerol 3-phosphate  (cytosol)

163. isopentadecanoyl-glycerol-3-phosphate O-acyltransferase (rxn10208), EC 2.3.1.15
   Glycerol-3-phosphate + fa3coa => CoA + 1-isopentadecanoyl-sn-glycerol 3-phosphate  (cytosol)

164. isopentadecanoyl-1-acylglycerol-3-phosphate O-acyltransferase (rxn10217), EC 2.3.1.51
   fa3coa + 1-isopentadecanoyl-sn-glycerol 3-phosphate => CoA + 1,2-diisopentadecanoyl-sn-glycerol 3-phosphate  (cytosol)

165. anteisopentadecanoyl-glycerol-3-phosphate O-acyltransferase (rxn10209), EC 2.3.1.15
   Glycerol-3-phosphate + fa4coa => CoA + 1-anteisopentadecanoyl-sn-glycerol 3-phosphate  (cytosol)